One subsystem of Model Exported from COBRA Toolbox (Ampholyt/ppa-yli-comparison), a genome-scale metabolic model of Yarrowia lipolytica CLIB122: 16 reactions and 16 genes.

1. allantoinase reversible reaction
   H2O + Allantoin ⇌ H + Allantoate  (cytoplasm)
   Genes: COBRAProtein605

2. Allantoate amidinohydrolase reversible, EC 3.5.3.4
   H2O + Allantoate ⇌ Ureidoglycolate + Urea  (cytoplasm)
   Genes: COBRAProtein309

3. Ureidoglycolate hydrolase
   H2O + 2 H + Ureidoglycolate ⇌ CO2 + Glyoxylate + 2 Ammonium  (cytoplasm)
   Genes: COBRAProtein542

4. histidyl tRNA synthetase mitochondrial, EC 6.1.1.21
   ATP + L_Histidine + tRNA His → AMP + Diphosphate + L Histidyl tRNA His  (mitochondrion)
   Genes: COBRAProtein398

5. phosphoribosylpyrophosphate synthetase, EC 2.7.6.1
   ATP + alpha D Ribose 5 phosphate ⇌ H + AMP + 5 Phospho alpha D ribose 1 diphosphate  (cytoplasm)
   Genes: COBRAProtein56 or COBRAProtein101 or COBRAProtein489 or COBRAProtein616

6. ATP phosphoribosyltransferase, EC 2.4.2.17
   ATP + 5 Phospho alpha D ribose 1 diphosphate → Diphosphate + 1 5 Phosphoribosyl ATP  (cytoplasm)
   Genes: COBRAProtein167

7. phosphoribosyl ATP pyrophosphatase, EC 3.6.1.31
   H2O + 1 5 Phosphoribosyl ATP → H + Diphosphate + 1 5 Phosphoribosyl AMP  (cytoplasm)
   Genes: COBRAProtein37

8. phosphoribosyl AMP cyclohydrolase, EC 3.5.4.19
   H2O + 1 5 Phosphoribosyl AMP → 1 5 Phosphoribosyl 5 5 phosphoribosylamino methylideneaminoimidazole 4 carboxamide  (cytoplasm)
   Genes: COBRAProtein37

9. 1 5 phosphoribosyl 5 5 phosphoribosylamino methylideneamino imidazole 4 carboxamide isomerase irreversible
   1 5 Phosphoribosyl 5 5 phosphoribosylamino methylideneaminoimidazole 4 carboxamide → 5 5 phospho 1 deoxyribulos 1 ylamino methylideneamino 1 5 phosphoribosyl imidazole 4 carboxamide  (cytoplasm)
   Genes: COBRAProtein533

10. Imidazole glycerol 3 phosphate synthase, EC 2.4.2.-, 4.1.3.-, 4.3.2.
   L_Glutamine + 5 5 phospho 1 deoxyribulos 1 ylamino methylideneamino 1 5 phosphoribosyl imidazole 4 carboxamide → H + L_Glutamate + 5 Amino 1 5 Phospho D ribosyl imidazole 4 carboxamide + D erythro 1 Imidazol 4 yl glycerol 3 phosphate  (cytoplasm)
   Genes: COBRAProtein180

11. imidazoleglycerol phosphate dehydratase, EC 4.2.1.19
   D erythro 1 Imidazol 4 yl glycerol 3 phosphate → H2O + 3 Imidazol 4 yl 2 oxopropyl phosphate  (cytoplasm)
   Genes: COBRAProtein499

12. histidinol phosphate transaminase, EC 2.6.1.9
   L_Glutamate + 3 Imidazol 4 yl 2 oxopropyl phosphate → 2_Oxoglutarate + L Histidinol phosphate  (cytoplasm)
   Genes: COBRAProtein349

13. histidinol phosphatase, EC 3.1.3.15
   H2O + L Histidinol phosphate → Phosphate + L_Histidinol  (cytoplasm)
   Genes: COBRAProtein367

14. histidinol dehydrogenase, EC 1.1.1.23
   H2O + 2 NAD+ + L_Histidinol → 3 H + 2 Nicotinamide adenine dinucleotide reduced + L_Histidine  (cytoplasm)
   Genes: COBRAProtein37

15. hnRNP arginine N methyltransferase, EC 2.1.1.-
   S Adenosyl L methionine + L_Histidine → H + S Adenosyl L homocysteine + N pai Methyl L histidine  (cytoplasm)
   Genes: COBRAProtein435

16. Histidyl tRNA synthetase, EC 6.1.1.21
   ATP + L_Histidine + tRNA His → AMP + Diphosphate + L Histidyl tRNA His  (cytoplasm)
   Genes: COBRAProtein398

Genes: COBRAProtein309, COBRAProtein605, COBRAProtein435, COBRAProtein167, COBRAProtein37, COBRAProtein367, COBRAProtein398, COBRAProtein349, COBRAProtein180, COBRAProtein499, COBRAProtein533, COBRAProtein56, COBRAProtein101, COBRAProtein489, COBRAProtein616, COBRAProtein542

Subsystem: Histidine Metabolism